One subsystem of mutant_ilvE (IdunBurgos/SteadierCom-Case-Studies), a genome-scale metabolic model of an organism or community that the file does not name: 6 reactions and 9 genes.
The model file names no subsystems; reactions are grouped by the subsystem or pathway that their identifiers have in BiGG, VMH, KEGG or MetaCyc, so a group may be only a fragment of its pathway.

- L-Glutamine + H2O => L-Glutamate + Ammonium in the periplasm. Glutaminase (EC 6.3.5.2, 4.3.3.6, 6.3.5.5, 1.4.7.1, 6.3.5.4, 3.5.1.2, 6.3.4.2, 1.4.1.13, 3.5.1.38), encoded by ansB.
- L-Glutamine + H2O => L-Glutamate + Ammonium in the cytosol. Glutaminase (EC 6.3.5.2, 4.3.3.6, 6.3.5.5, 1.4.7.1, 6.3.5.4, 3.5.1.2, 6.3.4.2, 1.4.1.13, 3.5.1.38), encoded by glsA or glsB.
- L-Glutamate + H+ => 4-Aminobutanoate + CO2 in the cytosol. Glutamate Decarboxylase (EC 4.1.1.15), encoded by gadA or gadB.
- L-Glutamate + H2O + NADP+ <=> 2-Oxoglutarate + H+ + NADPH + Ammonium in the cytosol. Glutamate dehydrogenase (NADP) (EC 1.4.1.13, 1.4.1.3, 1.4.1.4), encoded by gdhA or (gltD and gltB).
- 2-Oxoglutarate + L-Glutamine + H+ + NADPH => 2 L-Glutamate + NADP+ in the cytosol. Glutamate synthase (NADPH) (EC 1.4.1.13), encoded by gltD and gltB.
- ATP + L-Glutamate + Ammonium => ADP + L-Glutamine + H+ + Phosphate in the cytosol. Glutamine synthetase (EC 6.3.1.2), encoded by glnA.

Genes: glsA, glsB, gadA, gadB, ansB, gdhA, gltD, gltB, glnA

Subsystem: Glutamate metabolism